Fluorobenzoate degradation in Escherichia coli KTE130
Subsystem of AGORA2 Escherichia coli KTE130, a genome-scale metabolic model of Escherichia coli KTE130, version 2.01. It holds 3 reactions and 1 gene.

1. 3-fluorocyclohexadiene-cis,cis-1,2-diol-1-carboxylate:NAD+oxidoreductase (decarboxylating)
   3-Fluorocyclohexadiene-cis,cis-1,2-diol-1-carboxylate + NAD+ → 3-Fluorocatechol + CO2 + NADH  (cytosol)
   Genes: WP_000347651.1

2. 4-fluorocyclohexadiene-cis,cis-1,2-diol-1-carboxylate:NAD+oxidoreductase (decarboxylating)
   4-Fluorocyclohexadiene-cis,cis-1,2-diol-1-carboxylate + NAD+ ⇌ 4-Fluorocatechol + CO2 + NADH  (cytosol)
   Genes: WP_000347651.1

3. 5-Fluorocyclohexadiene-cis,cis-1,2-diol-1-carboxylate:NAD+oxidoreductase (decarboxylating)
   5-Fluorocyclohexadiene-cis,cis-1,2-diol-1-carboxylate + NAD+ ⇌ 4-Fluorocatechol + CO2 + NADH  (cytosol)
   Genes: WP_000347651.1